Amino sugar and nucleotide sugar metabolism in Chlamydophila caviae (strain GPIC)
Subsystem of Path2Models BMID000000140441, a genome-scale metabolic model of Chlamydophila caviae (strain GPIC). It holds 13 reactions and 16 genes.
The model assigns no subsystems; reactions are grouped by the KEGG pathway of their KEGG reaction, so a group may be only a fragment of its pathway. Arrows are two-way because the pipeline did not curate directions.

1. D-mannose 6-phosphate 1,6-phosphomutase (MNXR4351_i), EC 5.4.2.8
   alpha-D-mannose 1-phosphate(2-) <-> D-mannopyranose 6-phosphate(2-)  (intracellular)
   Genes: CCA00344 or MetaCyc_GH8L_359_MONOMER

2. Phosphoenolpyruvate:UDP-N-acetyl-D-glucosamine 1-carboxyvinyl-transferase (MNXR55980_i), EC 2.5.1.7
   UDP-N-acetyl-alpha-D-glucosamine(2-) + phosphoenolpyruvate <-> UDP-N-acetyl-3-O-(1-carboxylatovinyl)-alpha-D-glucosamine + phosphate  (intracellular)
   Genes: CCA00171 or MetaCyc_GH8L_183_MONOMER

3. UDP-N-acetylmuramate:NADP+ oxidoreductase (MNXR56251_i), EC 1.1.1.158
   H(+) + NADH(2-) + UDP-N-acetyl-3-O-(1-carboxylatovinyl)-alpha-D-glucosamine <-> UDP-N-acetyl-alpha-D-muramate + NAD(+)  (intracellular)
   Genes: CCA00773

4. UDP-N-acetylmuramate:NADP+ oxidoreductase (MNXR55988_i), EC 1.1.1.158
   H(+) + UDP-N-acetyl-3-O-(1-carboxylatovinyl)-alpha-D-glucosamine + NADPH <-> NADP(+) + UDP-N-acetyl-alpha-D-muramate  (intracellular)
   Genes: CCA00773 or MetaCyc_GH8L_804_MONOMER

5. alpha-D-Glucose 6-phosphate ketol-isomerase (MNXR35757_i), EC 5.3.1.9
   beta-D-fructofuranose 6-phosphate(2-) <-> alpha-D-glucose 6-phosphate(2-)  (intracellular)
   Genes: CCA00736 or MetaCyc_GH8L_765_MONOMER

6. alpha-D-Glucose 1-phosphate 1,6-phosphomutase (MNXR34277_i), EC 5.4.2.10, 5.4.2.2, 5.4.2.5, 5.4.2.6, 5.4.2.8
   alpha-D-glucose 6-phosphate(2-) <-> alpha-D-glucose 1-phosphate(2-)  (intracellular)
   Genes: MetaCyc_GH8L_359_MONOMER

7. ATP:alpha-D-glucose-1-phosphate adenylyltransferase (MNXR33815_i), EC 2.7.7.27
   H(+) + ATP + alpha-D-glucose 1-phosphate(2-) <-> diphosphate(3-) + ADP-D-glucose  (intracellular)
   Genes: CCA00133 or MetaCyc_GH8L_142_MONOMER

8. UTP:N-acetyl-alpha-D-glucosamine-1-phosphate uridylyltransferase (MNXR5200_i), EC 2.7.7.23
   H(+) + diphosphate(3-) + UDP-N-acetyl-alpha-D-glucosamine(2-) <-> H(+) + UTP (3-) + N-acetyl-alpha-D-glucosamine 1-phosphate(2-)  (intracellular)
   Genes: CCA00911

9. Acetyl-CoA:D-glucosamine-1-phosphate N-acetyltransferase (MNXR2417_i), EC 2.3.1.157
   H(+) + CoA + N-acetyl-alpha-D-glucosamine 1-phosphate(2-) <-> acetyl-CoA(4-) + alpha-D-glucosamine 1-phosphate(1-)  (intracellular)

10. D-Glucosamine 1-phosphate 1,6-phosphomutase (MNXR4183_i), EC 5.4.2.10, 5.4.2.2
   alpha-D-glucosamine 1-phosphate(1-) <-> 2-ammonio-2-deoxy-D-glucopyranose 6-phosphate(1-)  (intracellular)
   Genes: CCA00789 or MetaCyc_GH8L_821_MONOMER

11. L-glutamine:D-fructose-6-phosphate isomerase (deaminating) (MNXR37162_i), EC 2.6.1.16
   L-glutamine zwitterion + beta-D-fructofuranose 6-phosphate(2-) <-> 2-ammonio-2-deoxy-D-glucopyranose 6-phosphate(1-) + L-glutamate  (intracellular)
   Genes: CCA00788 or MetaCyc_GH8L_820_MONOMER

12. D-glucosamine-6-phosphate aminohydrolase (ketol isomerizing) (MNXR37125_i), EC 3.5.99.6
   H2O + 2-ammonio-2-deoxy-D-glucopyranose 6-phosphate(1-) <-> NH4(+) + beta-D-fructofuranose 6-phosphate(2-)  (intracellular)
   Genes: CCA00788

13. UTP:alpha-D-glucose-1-phosphate uridylyltransferase (MNXR37123_i), EC 2.7.7.9
   H(+) + diphosphate(3-) + UDP-D-glucose(2-) <-> H(+) + UTP (3-) + alpha-D-glucose 1-phosphate(2-)  (intracellular)
   Genes: MetaCyc_GH8L_949_MONOMER